Klebsiella pneumoniae MGH 78578 SEED model (ModelSEED/ProjectNotebooks): Thiamin biosynthesis
Organism: Klebsiella pneumoniae subsp. pneumoniae MGH 78578
8 reactions and 8 genes.

1. 4-amino-5-hydroxymethyl-2-methylpyrimidine synthetase (rxn09997)
   H2O + AIR <=> 0.5 O2 + Phosphate + 2 H+ + Glycolaldehyde + Toxopyrimidine  (cytosol)
   Genes: peg.4398

2. ATP:4-amino-5-hydroxymethyl-2-methylpyrimidine 5-phosphotransferase (rxn02484), EC 2.7.1.49
   ATP + Toxopyrimidine <=> ADP + 4-Amino-5-phosphomethyl-2-methylpyrimidine  (cytosol)
   Genes: peg.2554

3. ATP:4-amino-2-methyl-5-phosphomethylpyrimidine phosphotransferase (rxn03108), EC 2.7.4.7
   ATP + 4-Amino-5-phosphomethyl-2-methylpyrimidine <=> ADP + 4-Amino-2-methyl-5-diphosphomethylpyrimidine  (cytosol)
   Genes: peg.2554

4. 2-Methyl-4-amino-5-hydroxymethylpyrimidine-diphosphate:4-methyl-5- (rxn02305), EC 2.5.1.3
   H+ + 4-Methyl-5--2-phosphoethyl-thiazole + 4-Amino-2-methyl-5-diphosphomethylpyrimidine <=> PPi + Thiamine phosphate  (cytosol)
   Genes: peg.4397

5. ATP:thiamin-phosphate phosphotransferase (rxn00438), EC 2.7.4.16
   ATP + Thiamine phosphate <=> ADP + TPP  (cytosol)
   Genes: peg.373

6. ATP:thiamine phosphotransferase (rxn01538), EC 2.7.1.89
   ATP + Thiamin <=> ADP + Thiamine phosphate  (cytosol)
   Genes: peg.1120

7. Thiamin hydrolase (rxn01537), EC 3.5.99.2
   H2O + Thiamin <=> H+ + Toxopyrimidine + 4-Methyl-5--2-hydroxyethyl-thiazole  (cytosol)
   Genes: (peg.1738) or (peg.1809)

8. ATP:4-methyl-5-(2-hydroxyethyl)-thiazole 2-phosphotransferase (rxn03075), EC 2.7.1.50
   ATP + 4-Methyl-5--2-hydroxyethyl-thiazole <=> ADP + 4-Methyl-5--2-phosphoethyl-thiazole  (cytosol)
   Genes: peg.2555

Genes: peg.4398, peg.2554, peg.1738, peg.1809, peg.373, peg.4397, peg.1120, peg.2555